Pathway: Metabolic pathways - Marinobacterium aestuarii (part 5 of 10)
KEGG pathway mars01100
Organism: Marinobacterium aestuarii (Prokaryotes > Bacteria > other Gammaproteobacteria > Marinobacterium)
The steps and any description are KEGG's general ones. This genome's genes are matched to them by orthology.

Proline degradation, proline => glutamate (module M00970, complete in this genome):
3) L-Glutamate 5-semialdehyde <=> L-Glutamate. L-Glutamate 5-semialdehyde + NADP+ + H2O <=> L-Glutamate + NADPH + H+ (R13148, EC 1.2.1.88). Catalysed by RHH-type transcriptional regulator, proline utilization regulon repressor / proline dehydrogenase / delta 1-pyrroline-5-carboxylate dehydrogenase: A8C75_02010.

UDP-GlcA/GalA biosynthesis, UDP-Glc => UDP-GlcA => UDP-GalA (module M00999, complete in this genome):
1) UDP-glucose <=> UDP-glucuronate. UDP-glucose + H2O + 2 NAD+ <=> UDP-glucuronate + 2 NADH + 2 H+ (R00286, EC 1.1.1.22). Catalysed by UDPglucose 6-dehydrogenase: A8C75_05090, A8C75_15045.
2) UDP-glucuronate <=> UDP-D-galacturonate (R01385, EC 5.1.3.6). Catalysed by UDP-glucuronate 4-epimerase: A8C75_05095.

UDP-ManNAcA biosynthesis, UDP-GlcNAc => UDP-ManNAcA (module M01014, complete in this genome):
1) UDP-N-acetyl-alpha-D-glucosamine <=> UDP-N-acetyl-D-mannosamine (R00420, EC 5.1.3.14). Catalysed by UDP-N-acetylglucosamine 2-epimerase (non-hydrolysing): A8C75_00920, A8C75_08325.
2) UDP-N-acetyl-D-mannosamine <=> UDP-N-acetyl-D-mannosaminouronate. UDP-N-acetyl-D-mannosamine + 2 NAD+ + H2O <=> UDP-N-acetyl-D-mannosaminouronate + 2 NADH + 2 H+ (R03317, EC 1.1.1.336). Catalysed by UDP-N-acetyl-D-mannosaminuronic acid dehydrogenase: A8C75_00925, A8C75_08330.

Methionine salvage pathway (module M00034, partly present):
1) L-Methionine <=> S-Adenosyl-L-methionine. Orthophosphate + Diphosphate + S-Adenosyl-L-methionine <=> ATP + L-Methionine + H2O (R00177, EC 2.5.1.6). Catalysed by S-adenosylmethionine synthetase: A8C75_01505.
2) S-Adenosyl-L-methionine <=> S-Adenosylmethioninamine. Reaction R00178 (A8C75_07240), as in step 3 of module M00133.
3) S-Adenosylmethioninamine <=> 5'-Methylthioadenosine. Reaction R01920 (A8C75_12890), as in step 4 of module M00133.
4) 5'-Methylthioadenosine <=> 5-Methylthio-D-ribose. 5'-Methylthioadenosine + H2O <=> Adenine + 5-Methylthio-D-ribose (R01401, EC 3.2.2.9). Catalysed by adenosylhomocysteine nucleosidase: A8C75_09450.
5) 5-Methylthio-D-ribose <=> S-Methyl-5-thio-D-ribose 1-phosphate. ATP + 5-Methylthio-D-ribose <=> ADP + S-Methyl-5-thio-D-ribose 1-phosphate (R04143, EC 2.7.1.100). Catalysed by 5-methylthioribose kinase: A8C75_15160.
- Alternative to steps 4-5: 5'-Methylthioadenosine <=> S-Methyl-5-thio-D-ribose 1-phosphate. 5'-Methylthioadenosine + Orthophosphate <=> Adenine + S-Methyl-5-thio-D-ribose 1-phosphate (R01402, EC 2.4.2.28). Catalysed by purine-nucleoside/S-methyl-5'-thioadenosine phosphorylase / adenosine deaminase: A8C75_20980.
6) S-Methyl-5-thio-D-ribose 1-phosphate <=> S-Methyl-5-thio-D-ribulose 1-phosphate (R04420, EC 5.3.1.23). Catalysed by methylthioribose-1-phosphate isomerase: A8C75_15165.
7) S-Methyl-5-thio-D-ribulose 1-phosphate <=> 2,3-Diketo-5-methylthiopentyl-1-phosphate. S-Methyl-5-thio-D-ribulose 1-phosphate <=> 2,3-Diketo-5-methylthiopentyl-1-phosphate + H2O (R07392, EC 4.2.1.109). Catalysed by methylthioribulose-1-phosphate dehydratase: A8C75_15195.
8) 2,3-Diketo-5-methylthiopentyl-1-phosphate <=> 2-Hydroxy-3-keto-5-methylthiopentenyl-1-phosphate. Reaction R07393. No gene is listed for this step.
9) 2-Hydroxy-3-keto-5-methylthiopentenyl-1-phosphate <=> 1,2-Dihydroxy-5-(methylthio)pent-1-en-3-one. Reaction R07394. No gene is listed for this step.
- Alternative to steps 8-9: 2,3-Diketo-5-methylthiopentyl-1-phosphate <=> 1,2-Dihydroxy-5-(methylthio)pent-1-en-3-one. 2,3-Diketo-5-methylthiopentyl-1-phosphate + H2O <=> 1,2-Dihydroxy-5-(methylthio)pent-1-en-3-one + Orthophosphate (R07395, EC 3.1.3.77). Catalysed by enolase-phosphatase E1: A8C75_15190.
10) 1,2-Dihydroxy-5-(methylthio)pent-1-en-3-one <=> 4-Methylthio-2-oxobutanoic acid. 1,2-Dihydroxy-5-(methylthio)pent-1-en-3-one + Oxygen <=> 4-Methylthio-2-oxobutanoic acid + Formate (R07364, EC 1.13.11.54). Catalysed by 1,2-dihydroxy-3-keto-5-methylthiopentene dioxygenase: A8C75_15185.
11) 4-Methylthio-2-oxobutanoic acid => L-Methionine. Reaction R07396 or R12507. No gene is listed for this step.

Pentose phosphate pathway (Pentose phosphate cycle) (module M00004, partly present):
1) beta-D-Glucose 6-phosphate <=> D-Glucono-1,5-lactone 6-phosphate. Reaction R02736 (A8C75_11100), as in step 1 of module M00008. Alternatively: beta-D-Glucose 6-phosphate + NAD+ <=> D-Glucono-1,5-lactone 6-phosphate + NADH + H+ (R10907, EC 1.1.1.363). Catalysed by glucose-6-phosphate 1-dehydrogenase: A8C75_11100.
2) D-Glucono-1,5-lactone 6-phosphate <=> 6-Phospho-D-gluconate. Reaction R02035 (A8C75_11095), as in step 2 of module M00008.
3) 6-Phospho-D-gluconate <=> D-Ribulose 5-phosphate. Reaction R01528 or R10221. No gene is listed for this step.
4) D-Ribulose 5-phosphate <=> D-Xylulose 5-phosphate. Reaction R01529 (A8C75_04550), as in step 4 of module M00007.
5) From the product of step 3: D-Ribulose 5-phosphate <=> D-Ribose 5-phosphate. Reaction R01056 (A8C75_21775), as in step 5 of module M00007.
6) D-Ribose 5-phosphate + D-Xylulose 5-phosphate <=> Sedoheptulose 7-phosphate + D-Glyceraldehyde 3-phosphate. Reaction R01641 (A8C75_00435, A8C75_00440, A8C75_00470, A8C75_01510, A8C75_14685), as in step 3 of module M00007.
7) Sedoheptulose 7-phosphate + D-Glyceraldehyde 3-phosphate <=> D-Erythrose 4-phosphate + D-Fructose 6-phosphate. Reaction R08575 (A8C75_07220, A8C75_14690), as in step 2 of module M00007.
8) D-Erythrose 4-phosphate + D-Xylulose 5-phosphate <=> D-Fructose 6-phosphate + D-Glyceraldehyde 3-phosphate. Reaction R01067 (A8C75_00435, A8C75_00440, A8C75_00470, A8C75_01510, A8C75_14685), as in step 1 of module M00007.
9) D-Fructose 6-phosphate <=> alpha-D-Glucose 6-phosphate. Reaction R13199 (A8C75_14335, A8C75_15050), as in step 2 of module M00001.
10) alpha-D-Glucose 6-phosphate <=> beta-D-Glucose 6-phosphate (R02739, EC 5.1.3.15, 5.3.1.9). Catalysed by glucose-6-phosphate 1-epimerase: A8C75_11755; glucose-6-phosphate isomerase: A8C75_14335, A8C75_15050.

Reductive citrate cycle (Arnon-Buchanan cycle) (module M00173, partly present):
1) Acetyl-CoA <=> Pyruvate. Reaction R01196 or R10866. No gene is listed for this step.
2) Pyruvate <=> Phosphoenolpyruvate. ATP + Pyruvate + H2O <=> AMP + Phosphoenolpyruvate + Orthophosphate (R00199, EC 2.7.9.2). Catalysed by pyruvate, water dikinase: A8C75_09255.
3) Phosphoenolpyruvate <=> Oxaloacetate. Orthophosphate + Oxaloacetate <=> H2O + Phosphoenolpyruvate + CO2 (R00345, EC 4.1.1.31). Catalysed by phosphoenolpyruvate carboxylase: A8C75_17290.
- Alternative to steps 2-3: Pyruvate <=> Oxaloacetate. ATP + Pyruvate + HCO3- <=> ADP + Orthophosphate + Oxaloacetate (R00344, EC 6.4.1.1). Catalysed by pyruvate carboxylase subunit A: A8C75_02425; pyruvate carboxylase subunit B: A8C75_02420.
4) Oxaloacetate <=> (S)-Malate. Reaction R00342 (A8C75_07480, A8C75_09385), as in step 10 of module M00009.
5) (S)-Malate <=> Fumarate. Reaction R01082 (A8C75_06050, aspA), as in step 9 of module M00009.
6) Fumarate <=> Succinate. Reaction R02164 (A8C75_07500, A8C75_07505, A8C75_07490, A8C75_07495), as in step 8 of module M00009.
7) Succinate <=> Succinyl-CoA. Reaction R00405 (A8C75_07530, A8C75_07525), as in step 7 of module M00009.
8) Succinyl-CoA <=> 2-Oxoglutarate. Reaction R01197. No gene is listed for this step.
9) 2-Oxoglutarate <=> Isocitrate. Reaction R00267 (A8C75_00900, A8C75_12170), as in step 3 of module M00009.
10) Isocitrate <=> cis-Aconitate. Reaction R01900 (A8C75_17240, A8C75_12715), as in step 2 of module M00009.
11) cis-Aconitate <=> Citrate. Reaction R01325 (A8C75_17240, A8C75_12715), as in step 2 of module M00009.
12) Citrate <=> (3S)-Citryl-CoA. Reaction R01322. No gene is listed for this step.
13) (3S)-Citryl-CoA <=> Oxaloacetate + Acetyl-CoA. Reaction R00354. No gene is listed for this step.

Photorespiration (module M00532, partly present):
1) D-Ribulose 1,5-bisphosphate <=> 2-Phosphoglycolate + 3-Phospho-D-glycerate. Reaction R03140. No gene is listed for this step.
2) 2-Phosphoglycolate <=> Glycolate. 2-Phosphoglycolate + H2O <=> Glycolate + Orthophosphate (R01334, EC 3.1.3.18). Catalysed by phosphoglycolate phosphatase: A8C75_04555, A8C75_09305.
3) Glycolate + Oxygen <=> Glyoxylate + Hydrogen peroxide (R00475, EC 1.1.3.15). Catalysed by glycolate dehydrogenase FAD-linked subunit: A8C75_12390; glycolate dehydrogenase FAD-binding subunit: A8C75_12385; glycolate dehydrogenase iron-sulfur subunit: A8C75_12380.
4) Hydrogen peroxide => Oxygen. Reaction R00009. No gene is listed for this step.
5) From the product of step 3: Glyoxylate + L-Glutamate <=> 2-Oxoglutarate + Glycine. Glycine + 2-Oxoglutarate <=> Glyoxylate + L-Glutamate (R00372, EC 2.6.1.44). Catalysed by alanine-glyoxylate transaminase / serine-glyoxylate transaminase / serine-pyruvate transaminase: A8C75_17735.
- Alternative to step 5: Glyoxylate <=> Glycine. L-Alanine + Glyoxylate <=> Pyruvate + Glycine (R00369, EC 2.6.1.44). Catalysed by alanine-glyoxylate transaminase / serine-glyoxylate transaminase / serine-pyruvate transaminase: A8C75_17735.
6) Glycine <=> L-Serine. Reaction R00945 (glyA), as in step 4 of module M00975.
7) L-Serine + Glyoxylate <=> Hydroxypyruvate + Glycine (R00588, EC 2.6.1.45). Catalysed by alanine-glyoxylate transaminase / serine-glyoxylate transaminase / serine-pyruvate transaminase: A8C75_17735.
8) Hydroxypyruvate <=> D-Glycerate. D-Glycerate + NAD+ <=> Hydroxypyruvate + NADH + H+ (R01388, EC 1.1.1.29, 1.1.1.81). Catalysed by glycerate dehydrogenase: A8C75_00475, A8C75_07845; glyoxylate/hydroxypyruvate reductase: A8C75_06530. Alternatively: D-Glycerate + NADP+ <=> Hydroxypyruvate + NADPH + H+ (R01392, EC 1.1.1.79, 1.1.1.81). Catalysed by glyoxylate/hydroxypyruvate reductase: A8C75_06530.
9) D-Glycerate <=> 3-Phospho-D-glycerate. ATP + D-Glycerate <=> ADP + 3-Phospho-D-glycerate (R01514, EC 2.7.1.31). Catalysed by D-glycerate 3-kinase: A8C75_18375.
10) From the product of step 7: Glycine <=> Ammonia. Reaction R01221 (A8C75_14190, A8C75_07520, gcvT, A8C75_14195, A8C75_21605, A8C75_22690), as in step 4 of module M00621.

KDO2-lipid A biosynthesis, Raetz pathway, LpxL-LpxM type (module M00060, partly present):
1) UDP-N-acetyl-alpha-D-glucosamine <=> UDP-3-O-(3-hydroxytetradecanoyl)-N-acetylglucosamine. (3R)-3-Hydroxytetradecanoyl-[acyl-carrier protein] + UDP-N-acetyl-alpha-D-glucosamine <=> Acyl-carrier protein + UDP-3-O-(3-hydroxytetradecanoyl)-N-acetylglucosamine (R04567, EC 2.3.1.129). Catalysed by UDP-N-acetylglucosamine acyltransferase: A8C75_02945.
2) UDP-3-O-(3-hydroxytetradecanoyl)-N-acetylglucosamine <=> UDP-3-O-(3-hydroxytetradecanoyl)-D-glucosamine. UDP-3-O-(3-hydroxytetradecanoyl)-N-acetylglucosamine + H2O <=> UDP-3-O-(3-hydroxytetradecanoyl)-D-glucosamine + Acetate (R04587, EC 3.5.1.108). Catalysed by UDP-3-O-[3-hydroxymyristoyl] N-acetylglucosamine deacetylase: A8C75_05300.
3) UDP-3-O-(3-hydroxytetradecanoyl)-D-glucosamine <=> UDP-2,3-bis(3-hydroxytetradecanoyl)glucosamine. UDP-3-O-(3-hydroxytetradecanoyl)-D-glucosamine + (3R)-3-Hydroxytetradecanoyl-[acyl-carrier protein] <=> UDP-2,3-bis(3-hydroxytetradecanoyl)glucosamine + Acyl-carrier protein (R04550, EC 2.3.1.191). Catalysed by UDP-3-O-[3-hydroxymyristoyl] glucosamine N-acyltransferase: A8C75_02935.
4) UDP-2,3-bis(3-hydroxytetradecanoyl)glucosamine <=> Lipid X. UDP-2,3-bis(3-hydroxytetradecanoyl)glucosamine + H2O <=> UMP + Lipid X (R04549, EC 3.6.1.54). Catalysed by UDP-2,3-diacylglucosamine hydrolase: A8C75_11300.
5) UDP-2,3-bis(3-hydroxytetradecanoyl)glucosamine + Lipid X <=> Lipid A disaccharide. UDP-2,3-bis(3-hydroxytetradecanoyl)glucosamine + Lipid X <=> UDP + Lipid A disaccharide (R04606, EC 2.4.1.182). Catalysed by lipid-A-disaccharide synthase: A8C75_02950.
6) Lipid A disaccharide <=> 2,3,2'3'-Tetrakis(3-hydroxytetradecanoyl)-D-glucosaminyl-1,6-beta-D-glucosamine 1,4'-bisphosphate. ATP + Lipid A disaccharide <=> ADP + 2,3,2'3'-Tetrakis(3-hydroxytetradecanoyl)-D-glucosaminyl-1,6-beta-D-glucosamine 1,4'-bisphosphate (R04657, EC 2.7.1.130). Catalysed by tetraacyldisaccharide 4'-kinase: A8C75_08120.
7) 2,3,2'3'-Tetrakis(3-hydroxytetradecanoyl)-D-glucosaminyl-1,6-beta-D-glucosamine 1,4'-bisphosphate <=> 3-Deoxy-D-manno-octulosonyl-lipid IV(A). 2,3,2'3'-Tetrakis(3-hydroxytetradecanoyl)-D-glucosaminyl-1,6-beta-D-glucosamine 1,4'-bisphosphate + CMP-3-deoxy-D-manno-octulosonate <=> 3-Deoxy-D-manno-octulosonyl-lipid IV(A) + CMP (R04658, EC 2.4.99.12). Catalysed by 3-deoxy-D-manno-octulosonic-acid transferase: A8C75_01330.
8) 3-Deoxy-D-manno-octulosonyl-lipid IV(A) <=> KDO2-lipid IVA. 3-Deoxy-D-manno-octulosonyl-lipid IV(A) + CMP-3-deoxy-D-manno-octulosonate <=> KDO2-lipid IVA + CMP (R05074, EC 2.4.99.13). Catalysed by 3-deoxy-D-manno-octulosonic-acid transferase: A8C75_01330.
9) KDO2-lipid IVA <=> Lauroyl-KDO2-lipid IV(A). Dodecanoyl-[acyl-carrier protein] + KDO2-lipid IVA <=> Lauroyl-KDO2-lipid IV(A) + Acyl-carrier protein (R05146, EC 2.3.1.241). Catalysed by Kdo2-lipid IVA lauroyltransferase/acyltransferase: A8C75_00085, A8C75_01320.
10) Lauroyl-KDO2-lipid IV(A) <=> KDO2-lipid A. Reaction R05075. No gene is listed for this step.

Methionine biosynthesis, aspartate => homoserine => methionine (module M00017, partly present):
1) L-Aspartate <=> 4-Phospho-L-aspartate. Reaction R00480 (A8C75_01145, A8C75_03455), as in step 1 of module M00016.
2) 4-Phospho-L-aspartate <=> L-Aspartate 4-semialdehyde. Reaction R02291 (A8C75_12835, A8C75_12840), as in step 2 of module M00016.
3) L-Aspartate 4-semialdehyde <=> L-Homoserine. Reaction R01773 (A8C75_02505), as in step 3 of module M00018. Alternatively: Reaction R01775 (A8C75_02505), as in step 3 of module M00018.
4) L-Homoserine <=> O-Succinyl-L-homoserine. Succinyl-CoA + L-Homoserine <=> CoA + O-Succinyl-L-homoserine (R01777, EC 2.3.1.46). Catalysed by homoserine O-acetyltransferase/O-succinyltransferase: A8C75_01385; homoserine O-succinyltransferase/O-acetyltransferase: A8C75_18545.
5) O-Succinyl-L-homoserine <=> L-Cystathionine. Reaction R03260. No gene is listed for this step.
6) From the product of step 3: L-Homoserine <=> O-Phospho-L-homoserine. Reaction R01771 (A8C75_09200, A8C75_22405), as in step 4 of module M00018.
7) O-Phospho-L-homoserine <=> L-Cystathionine. Reaction R13363. No gene is listed for this step.
8) L-Cystathionine <=> L-Homocysteine. L-Cystathionine + H2O <=> L-Homocysteine + Ammonia + Pyruvate (R01286, EC 4.4.1.13). Catalysed by cysteine-S-conjugate beta-lyase: A8C75_02770.
9) L-Homocysteine <=> L-Methionine. 5-Methyltetrahydrofolate + L-Homocysteine <=> Tetrahydrofolate + L-Methionine (R00946, EC 2.1.1.13). Catalysed by 5-methyltetrahydrofolate--homocysteine methyltransferase: A8C75_12015. Alternatively: 5-Methyltetrahydropteroyltri-L-glutamate + L-Homocysteine <=> Tetrahydropteroyltri-L-glutamate + L-Methionine (R04405, EC 2.1.1.14). Catalysed by 5-methyltetrahydropteroyltriglutamate--homocysteine methyltransferase: A8C75_15145.

Phenylacetate degradation, phenylaxetate => acetyl-CoA/succinyl-CoA (module M00878, partly present):
1) Phenylacetic acid <=> Phenylacetyl-CoA. ATP + Phenylacetic acid + CoA <=> AMP + Diphosphate + Phenylacetyl-CoA (R02539, EC 6.2.1.30). Catalysed by phenylacetate-CoA ligase: A8C75_10060.
2) Phenylacetyl-CoA <=> 2-(1,2-Epoxy-1,2-dihydrophenyl)acetyl-CoA. Phenylacetyl-CoA + Oxygen + NADPH + H+ <=> 2-(1,2-Epoxy-1,2-dihydrophenyl)acetyl-CoA + H2O + NADP+ (R09838, EC 1.14.13.149). Catalysed by ring-1,2-phenylacetyl-CoA epoxidase subunit PaaA: A8C75_10055; ring-1,2-phenylacetyl-CoA epoxidase subunit PaaB: A8C75_10050; ring-1,2-phenylacetyl-CoA epoxidase subunit PaaC: A8C75_10045; ring-1,2-phenylacetyl-CoA epoxidase subunit PaaD: A8C75_10040; ring-1,2-phenylacetyl-CoA epoxidase subunit PaaE: A8C75_10035.
3) 2-(1,2-Epoxy-1,2-dihydrophenyl)acetyl-CoA <=> 2-Oxepin-2(3H)-ylideneacetyl-CoA (R09837, EC 5.3.3.18). Catalysed by 2-(1,2-epoxy-1,2-dihydrophenyl)acetyl-CoA isomerase: A8C75_10080.
4) 2-Oxepin-2(3H)-ylideneacetyl-CoA <=> 3-Oxo-5,6-dehydrosuberyl-CoA semialdehyde. Reaction R09836. No gene is listed for this step.
5) 3-Oxo-5,6-dehydrosuberyl-CoA semialdehyde <=> 3-Oxo-5,6-dehydrosuberyl-CoA. Reaction R09820. No gene is listed for this step.
6) 3-Oxo-5,6-dehydrosuberyl-CoA <=> 5-Carboxy-2-pentenoyl-CoA. 3-Oxo-5,6-dehydrosuberyl-CoA + CoA <=> 5-Carboxy-2-pentenoyl-CoA + Acetyl-CoA (R09839, EC 2.3.1.223). Catalysed by 2-(1,2-epoxy-1,2-dihydrophenyl)acetyl-CoA isomerase: A8C75_10080.
7) 5-Carboxy-2-pentenoyl-CoA <=> (3S)-3-Hydroxyadipyl-CoA. 5-Carboxy-2-pentenoyl-CoA + H2O <=> (3S)-3-Hydroxyadipyl-CoA (R06942, EC 4.2.1.17). Catalysed by enoyl-CoA hydratase: A8C75_10085; 3-hydroxyacyl-CoA dehydrogenase / enoyl-CoA hydratase / 3-hydroxybutyryl-CoA epimerase / enoyl-CoA isomerase: A8C75_13725, A8C75_18705.
8) (3S)-3-Hydroxyadipyl-CoA <=> 3-Oxoadipyl-CoA. (3S)-3-Hydroxyadipyl-CoA + NAD+ <=> 3-Oxoadipyl-CoA + NADH + H+ (R06941, EC 1.1.1.157, 1.1.1.35). Catalysed by 3-hydroxybutyryl-CoA dehydrogenase: A8C75_10075, A8C75_19265; 3-hydroxyacyl-CoA dehydrogenase / enoyl-CoA hydratase / 3-hydroxybutyryl-CoA epimerase / enoyl-CoA isomerase: A8C75_13725, A8C75_18705.
9) 3-Oxoadipyl-CoA <=> Succinyl-CoA. Succinyl-CoA + Acetyl-CoA <=> CoA + 3-Oxoadipyl-CoA (R00829, EC 2.3.1.16). Catalysed by acetyl-CoA acyltransferase: fadA, A8C75_19260.

Thiamine biosynthesis, prokaryotes, AIR (+ DXP/glycine) => TMP/TPP (module M00895, partly present):
1) Sulfur-carrier protein <=> Adenylyl-[sulfur-carrier protein]. Reaction R07459. No gene is listed for this step.
2) Adenylyl-[sulfur-carrier protein] <=> Thiocarboxy-[sulfur-carrier protein]. [Enzyme]-S-sulfanylcysteine + Adenylyl-[sulfur-carrier protein] + Reduced acceptor <=> AMP + Thiocarboxy-[sulfur-carrier protein] + [Enzyme]-cysteine + Acceptor (R07461, EC 2.8.1.4). Catalysed by tRNA uracil 4-sulfurtransferase: A8C75_03485.
3) New starting compound: Glycine <=> Iminoglycine. Glycine + Oxygen <=> Iminoglycine + Hydrogen peroxide (R07463, EC 1.4.3.19). Catalysed by glycine oxidase: A8C75_21000.
4) 1-Deoxy-D-xylulose 5-phosphate + Iminoglycine + Thiocarboxy-[sulfur-carrier protein] <=> 2-[(2R,5Z)-2-Carboxy-4-methylthiazol-5(2H)-ylidene]ethyl phosphate. 1-Deoxy-D-xylulose 5-phosphate + Iminoglycine + Thiocarboxy-[sulfur-carrier protein] <=> 2-[(2R,5Z)-2-Carboxy-4-methylthiazol-5(2H)-ylidene]ethyl phosphate + Sulfur-carrier protein + 2 H2O (R10247, EC 2.8.1.10). Catalysed by thiazole synthase: A8C75_00420, A8C75_19775.
5) 2-[(2R,5Z)-2-Carboxy-4-methylthiazol-5(2H)-ylidene]ethyl phosphate <=> 2-(2-Carboxy-4-methylthiazol-5-yl)ethyl phosphate. Reaction R09977. No gene is listed for this step.
6) New starting compound: Aminoimidazole ribotide <=> 4-Amino-2-methyl-5-(phosphooxymethyl)pyrimidine. Aminoimidazole ribotide + S-Adenosyl-L-methionine <=> 4-Amino-2-methyl-5-(phosphooxymethyl)pyrimidine + 5'-Deoxyadenosine + L-Methionine + Formate + CO (R03472, EC 4.1.99.17). Catalysed by phosphomethylpyrimidine synthase: A8C75_20160.
7) 4-Amino-2-methyl-5-(phosphooxymethyl)pyrimidine <=> 4-Amino-5-hydroxymethyl-2-methylpyrimidine diphosphate. ATP + 4-Amino-2-methyl-5-(phosphooxymethyl)pyrimidine <=> ADP + 4-Amino-5-hydroxymethyl-2-methylpyrimidine diphosphate (R04509, EC 2.7.4.7). Catalysed by hydroxymethylpyrimidine/phosphomethylpyrimidine kinase: A8C75_20190.
8) 4-Amino-5-hydroxymethyl-2-methylpyrimidine diphosphate + 2-(2-Carboxy-4-methylthiazol-5-yl)ethyl phosphate <=> Thiamin monophosphate. 4-Amino-5-hydroxymethyl-2-methylpyrimidine diphosphate + 2-(2-Carboxy-4-methylthiazol-5-yl)ethyl phosphate <=> Thiamin monophosphate + Diphosphate + CO2 (R10712, EC 2.5.1.3). Catalysed by thiamine-phosphate pyrophosphorylase: A8C75_22090.
9) Thiamin monophosphate <=> Thiamin diphosphate. ATP + Thiamin monophosphate <=> ADP + Thiamin diphosphate (R00617, EC 2.7.4.16). Catalysed by thiamine-monophosphate kinase: A8C75_02085.

PreQ1 biosynthesis, GTP => 7-Aminomethyl-7-deazaguanine (module M00988, partly present):
1) GTP <=> Formamidopyrimidine nucleoside triphosphate. Reaction R00428 (A8C75_03705, A8C75_12910, A8C75_16190), as in step 1 of module M00126.
2) Formamidopyrimidine nucleoside triphosphate <=> 2,5-Diaminopyrimidine nucleoside triphosphate. Reaction R05046 (A8C75_03705, A8C75_12910, A8C75_16190), as in step 2 of module M00126.
3) 2,5-Diaminopyrimidine nucleoside triphosphate <=> 2,5-Diamino-6-(5'-triphosphoryl-3',4'-trihydroxy-2'-oxopentyl)-amino-4-oxopyrimidine. Reaction R05048 (A8C75_03705, A8C75_12910, A8C75_16190), as in step 3 of module M00126.
4) 2,5-Diamino-6-(5'-triphosphoryl-3',4'-trihydroxy-2'-oxopentyl)-amino-4-oxopyrimidine <=> 7,8-Dihydroneopterin 3'-triphosphate. Reaction R04639 (A8C75_03705, A8C75_12910, A8C75_16190), as in step 4 of module M00126.
5) 7,8-Dihydroneopterin 3'-triphosphate <=> 6-Carboxy-5,6,7,8-tetrahydropterin. Reaction R09959. No gene is listed for this step.
6) 6-Carboxy-5,6,7,8-tetrahydropterin <=> 7-Carboxy-7-carbaguanine. 6-Carboxy-5,6,7,8-tetrahydropterin <=> 7-Carboxy-7-carbaguanine + Ammonia (R10002, EC 4.3.99.3). Catalysed by 7-carboxy-7-deazaguanine synthase: A8C75_13145.
7) 7-Carboxy-7-carbaguanine <=> 7-Cyano-7-carbaguanine. 2 ATP + Ammonia + 7-Carboxy-7-carbaguanine <=> 2 AMP + 2 Diphosphate + 7-Cyano-7-carbaguanine (R09978, EC 6.3.4.20). Catalysed by 7-cyano-7-deazaguanine synthase: A8C75_07800.
8) 7-Cyano-7-carbaguanine <=> 7-Aminomethyl-7-carbaguanine. 7-Aminomethyl-7-carbaguanine + 2 NADP+ <=> 7-Cyano-7-carbaguanine + 2 NADPH + 2 H+ (R07605, EC 1.7.1.13). Catalysed by 7-cyano-7-deazaguanine reductase: A8C75_15385.

Shikimate pathway, phosphoenolpyruvate + erythrose-4P => chorismate (module M00022, partly present):
1) Phosphoenolpyruvate + D-Erythrose 4-phosphate <=> 2-Dehydro-3-deoxy-D-arabino-heptonate 7-phosphate. Phosphoenolpyruvate + D-Erythrose 4-phosphate + H2O <=> 2-Dehydro-3-deoxy-D-arabino-heptonate 7-phosphate + Orthophosphate (R01826, EC 2.5.1.54). Catalysed by 3-deoxy-7-phosphoheptulonate synthase: A8C75_06105, A8C75_09485.
2) 2-Dehydro-3-deoxy-D-arabino-heptonate 7-phosphate <=> 3-Dehydroquinate. 2-Dehydro-3-deoxy-D-arabino-heptonate 7-phosphate <=> 3-Dehydroquinate + Orthophosphate (R03083, EC 4.2.3.4). Catalysed by 3-dehydroquinate synthase: A8C75_01980.
3) 3-Dehydroquinate <=> 3-Dehydroshikimate. 3-Dehydroquinate <=> 3-Dehydroshikimate + H2O (R03084, EC 4.2.1.10). Catalysed by 3-dehydroquinate dehydratase II: A8C75_03240, A8C75_03715, A8C75_17150.
4) 3-Dehydroshikimate <=> Shikimate. Shikimate + NADP+ <=> 3-Dehydroshikimate + NADPH + H+ (R02413, EC 1.1.1.25). Catalysed by shikimate dehydrogenase: A8C75_00135, A8C75_03235.
5) Shikimate <=> Shikimate 3-phosphate. Reaction R02412. No gene is listed for this step.
6) Shikimate 3-phosphate <=> 5-O-(1-Carboxyvinyl)-3-phosphoshikimate. Phosphoenolpyruvate + Shikimate 3-phosphate <=> Orthophosphate + 5-O-(1-Carboxyvinyl)-3-phosphoshikimate (R03460, EC 2.5.1.19). Catalysed by 3-phosphoshikimate 1-carboxyvinyltransferase: A8C75_08615; cyclohexadieny/prephenate dehydrogenase / 3-phosphoshikimate 1-carboxyvinyltransferase: A8C75_05015.
7) 5-O-(1-Carboxyvinyl)-3-phosphoshikimate <=> Chorismate. 5-O-(1-Carboxyvinyl)-3-phosphoshikimate <=> Chorismate + Orthophosphate (R01714, EC 4.2.3.5). Catalysed by chorismate synthase: A8C75_12895.

De novo pyrimidine biosynthesis, glutamine (+ PRPP) => UMP (module M00051, partly present):
1) L-Glutamine <=> Carbamoyl phosphate. 2 ATP + L-Glutamine + HCO3- + H2O <=> 2 ADP + Orthophosphate + L-Glutamate + Carbamoyl phosphate (R00575, EC 6.3.5.5). Catalysed by carbamoyl-phosphate synthase large subunit: A8C75_22315; carbamoyl-phosphate synthase small subunit: A8C75_22320.
2) Carbamoyl phosphate <=> N-Carbamoyl-L-aspartate. Carbamoyl phosphate + L-Aspartate <=> Orthophosphate + N-Carbamoyl-L-aspartate (R01397, EC 2.1.3.2). Catalysed by aspartate carbamoyltransferase catalytic subunit: A8C75_01450.
3) N-Carbamoyl-L-aspartate <=> (S)-Dihydroorotate. (S)-Dihydroorotate + H2O <=> N-Carbamoyl-L-aspartate (R01993, EC 3.5.2.3). Catalysed by dihydroorotase: A8C75_01445, A8C75_12275.
4) (S)-Dihydroorotate <=> Orotate. (S)-Dihydroorotate + Quinone <=> Orotate + Hydroquinone (R01868, EC 1.3.5.2). Catalysed by dihydroorotate dehydrogenase: A8C75_07465.
5) Orotate + 5-Phospho-alpha-D-ribose 1-diphosphate <=> Orotidine 5'-phosphate. Orotidine 5'-phosphate + Diphosphate <=> Orotate + 5-Phospho-alpha-D-ribose 1-diphosphate (R01870, EC 2.4.2.10). Catalysed by orotate phosphoribosyltransferase: A8C75_22000.
6) Orotidine 5'-phosphate <=> UMP. Orotidine 5'-phosphate <=> UMP + CO2 (R00965, EC 4.1.1.23). Catalysed by orotidine-5'-phosphate decarboxylase: A8C75_05040.

F420 biosynthesis, archaea (module M00378, partly present):
1) 5-Amino-6-(1-D-ribitylamino)uracil <=> 5-Amino-5-(4-hydroxybenzyl)-6-(D-ribitylimino)-5,6-dihydrouracil. 5-Amino-6-(1-D-ribitylamino)uracil + L-Tyrosine + S-Adenosyl-L-methionine <=> 5-Amino-5-(4-hydroxybenzyl)-6-(D-ribitylimino)-5,6-dihydrouracil + Iminoglycine + L-Methionine + 5'-Deoxyadenosine (R12161, EC 2.5.1.147). Catalysed by FO synthase: A8C75_03565, A8C75_03570.
2) 5-Amino-5-(4-hydroxybenzyl)-6-(D-ribitylimino)-5,6-dihydrouracil <=> 7,8-Didemethyl-8-hydroxy-5-deazariboflavin. 5-Amino-5-(4-hydroxybenzyl)-6-(D-ribitylimino)-5,6-dihydrouracil + S-Adenosyl-L-methionine <=> 7,8-Didemethyl-8-hydroxy-5-deazariboflavin + Ammonia + L-Methionine + 5'-Deoxyadenosine (R12162, EC 4.3.1.32). Catalysed by FO synthase: A8C75_03565, A8C75_03570.
3) New starting compound: (2S)-2-Phospholactate <=> (2S)-Lactyl-2-diphospho-5'-guanosine. (2S)-2-Phospholactate + GTP <=> (2S)-Lactyl-2-diphospho-5'-guanosine + Diphosphate (R09397, EC 2.7.7.68). Catalysed by 2-phospho-L-lactate/phosphoenolpyruvate guanylyltransferase: A8C75_03580.
4) (2S)-Lactyl-2-diphospho-5'-guanosine + 7,8-Didemethyl-8-hydroxy-5-deazariboflavin <=> Coenzyme F420-0. 7,8-Didemethyl-8-hydroxy-5-deazariboflavin + (2S)-Lactyl-2-diphospho-5'-guanosine <=> Coenzyme F420-0 + GMP (R09398, EC 2.7.8.28). Catalysed by LPPG:FO 2-phospho-L-lactate transferase: A8C75_03575.
5) Coenzyme F420-0 <=> Coenzyme F420-1. Coenzyme F420-0 + GTP + L-Glutamate <=> Coenzyme F420-1 + GDP + Orthophosphate (R09399, EC 6.3.2.31). Catalysed by coenzyme F420-0:L-glutamate ligase / coenzyme F420-1:gamma-L-glutamate ligase: A8C75_03585.
6) Coenzyme F420-1 <=> Coenzyme F420. Coenzyme F420-1 + GTP + L-Glutamate <=> Coenzyme F420 + GDP + Orthophosphate (R09400, EC 6.3.2.34). Catalysed by coenzyme F420-0:L-glutamate ligase / coenzyme F420-1:gamma-L-glutamate ligase: A8C75_03585.

C5 isoprenoid biosynthesis, mevalonate pathway (module M00095, partly present):
1) Acetyl-CoA <=> Acetoacetyl-CoA. Reaction R00238 (A8C75_06910, A8C75_10520, A8C75_22200, fadA, A8C75_19260), as in step 28 of module M00087.
2) Acetoacetyl-CoA + Acetyl-CoA <=> (S)-3-Hydroxy-3-methylglutaryl-CoA. (S)-3-Hydroxy-3-methylglutaryl-CoA + CoA <=> Acetyl-CoA + H2O + Acetoacetyl-CoA (R01978, EC 2.3.3.10). Catalysed by hydroxymethylglutaryl-CoA synthase: A8C75_06240.
3) (S)-3-Hydroxy-3-methylglutaryl-CoA <=> (R)-Mevalonate. (R)-Mevalonate + CoA + 2 NADP+ <=> (S)-3-Hydroxy-3-methylglutaryl-CoA + 2 NADPH + 2 H+ (R02082, EC 1.1.1.34). Catalysed by hydroxymethylglutaryl-CoA reductase (NADPH): A8C75_06230.
4) (R)-Mevalonate <=> (R)-5-Phosphomevalonate. ATP + (R)-Mevalonate <=> ADP + (R)-5-Phosphomevalonate (R02245, EC 2.7.1.36). Catalysed by mevalonate kinase: A8C75_06245, A8C75_06250.
5) (R)-5-Phosphomevalonate <=> (R)-5-Diphosphomevalonate. Reaction R03245. No gene is listed for this step.
6) (R)-5-Diphosphomevalonate <=> Isopentenyl diphosphate. ATP + (R)-5-Diphosphomevalonate <=> ADP + Orthophosphate + Isopentenyl diphosphate + CO2 (R01121, EC 4.1.1.33). Catalysed by diphosphomevalonate decarboxylase: A8C75_06255.
7) Isopentenyl diphosphate <=> Dimethylallyl diphosphate (R01123, EC 5.3.3.2). Catalysed by isopentenyl-diphosphate Delta-isomerase: A8C75_06235.

NAD biosynthesis, tryptophan => quinolinate => NAD (module M00912, partly present):
1) L-Tryptophan <=> L-Formylkynurenine. L-Tryptophan + Oxygen <=> L-Formylkynurenine (R00678, EC 1.13.11.11). Catalysed by tryptophan 2,3-dioxygenase: A8C75_03625, A8C75_04880.
2) L-Formylkynurenine <=> L-Kynurenine. L-Formylkynurenine + H2O <=> Formate + L-Kynurenine (R01959, EC 3.5.1.9). Catalysed by arylformamidase: A8C75_04885.
3) L-Kynurenine <=> 3-Hydroxy-L-kynurenine. Reaction R01960. No gene is listed for this step.
